Cardiolipin Biosynthesis CL(15:0/a-15:0/20:0/20:0) (SMP0222406, PW224099)

Organism: Homo sapiens
Category: Metabolite Pathway / Metabolic

Description
Cardiolipin (CL) is an important component of the inner mitochondrial membrane where it constitutes about 20% of the total lipid composition. It is essential for the optimal function of numerous enzymes that are involved in mitochondrial energy metabolism (Wikipedia). Cardiolipin biosynthesis occurs mainly in the mitochondria, but there also exists an alternative synthesis route for CDP-diacylglycerol that takes place in the endoplasmic reticulum. This second route may supplement this pathway. All membrane-localized enzymes are coloured dark green in the image. First, dihydroxyacetone phosphate (or glycerone phosphate) from glycolysis is used by the cytosolic enzyme glycerol-3-phosphate dehydrogenase [NAD(+)] to synthesize sn-glycerol 3-phosphate. Second, the mitochondrial outer membrane enzyme glycerol-3-phosphate acyltransferase esterifies an acyl-group to the sn-1 position of sn-glycerol 3-phosphate to form 1-acyl-sn-glycerol 3-phosphate (lysophosphatidic acid or LPA). Third, the enzyme 1-acyl-sn-glycerol-3-phosphate acyltransferase converts LPA into phosphatidic acid (PA or 1,2-diacyl-sn-glycerol 3-phosphate) by esterifying an acyl-group to the sn-2 position of the glycerol backbone. PA is then transferred to the inner mitochondrial membrane to continue cardiolipin synthesis. Fourth, magnesium-dependent phosphatidate cytidylyltransferase catalyzes the conversion of PA into CDP-diacylglycerol. Fifth, CDP-diacylglycerol--glycerol-3-phosphate 3-phosphatidyltransferase synthesizes phosphatidylglycerophosphate (PGP). Sixth, phosphatidylglycerophosphatase and protein-tyrosine phosphatase dephosphorylates PGP to form phosphatidylglycerol (PG). Last, cardiolipin synthase catalyzes the synthesis of cardiolipin by transferring a phosphatidyl group from a second CDP-diacylglycerol to PG. It requires a divalent metal cation cofactor.

Proteins
Glycerol-3-phosphate dehydrogenase [NAD(+)], cytoplasmic (GPD1, P21695); 1-Acyl-sn-glycerol-3-phosphate acyltransferase epsilon (AGPAT5, Q9NUQ2); Phosphatidate cytidylyltransferase 2 (CDS2, O95674); CDP-diacylglycerol--glycerol-3-phosphate 3-phosphatidyltransferase, mitochondrial (PGS1, Q32NB8); Phosphatidylglycerophosphatase and protein-tyrosine phosphatase 1 (PTPMT1, Q8WUK0); Cardiolipin synthase (CRLS1, Q9UJA2); Glycerol-3-phosphate acyltransferase

Genes in the diagram
GPAM

Metabolites
CDP-DG(15:0/15:0); Coenzyme A; Cytidine monophosphate; Cytidine triphosphate; Dihydroxyacetone phosphate; Glycerol 3-phosphate; Hydrogen Ion; LysoPA(15:0/0:0); NAD; NADH; Oleoyl-CoA; PA(15:0/15:0); PG(16:0/16:0); PGP(15:0/15:0); Phosphate; Pyrophosphate; Tetradecanoyl-CoA ; Water

Reactions among these elements
1. Dihydroxyacetone phosphate + NADH => Glycerol 3-phosphate + NAD; enzyme: Glycerol-3-phosphate dehydrogenase [NAD(+)], cytoplasmic (GPD1)
2. CDP-DG(15:0/15:0) + Glycerol 3-phosphate => PGP(15:0/15:0) + Cytidine monophosphate; enzyme: CDP-diacylglycerol--glycerol-3-phosphate 3-phosphatidyltransferase, mitochondrial

References
PMID 16678169, PMID 21173190, PMID 22409430, PMID 18238778, PMID 16460752, PMID 24549054, PMID 7772607, PMID 14702039, PMID 17974005